Glyoxylate and dicarboxylate metabolism in an organism or community that the file does not name
Subsystem of SRR9220534.asm1 (Gibbons-Lab/2021_microbiome_course_data), a genome-scale metabolic model of an organism or community that the file does not name. It holds 5 reactions and 11 genes.
The model file names no subsystems; reactions are grouped by the subsystem or pathway that their identifiers have in BiGG, VMH, KEGG or MetaCyc, so a group may be only a fragment of its pathway.

1. 2-dehydro-3-deoxy-phosphogluconate aldolase (DDPGA), EC 4.1.3.16, 4.1.3.42
   4 Hydroxy 2 oxoglutarate ⇌ Glyoxylate + Pyruvate  (cytosol)
   Genes: k141_37_119 or k141_55_64
   Rhea 18169, 18170; KEGG R00470; MetaNetX MNXR97219

2. Glyoxylate oxidase (GLXO1)
   Glyoxylate + H2O + NAD+ → 2 H+ + NADH + Oxalate  (cytosol)
   Genes: k141_97_29
   MetaNetX MNXR100304

3. Glycolate oxidase (GLYCTO1), EC 1.1.3.15
   Glycolate + O2 → Glyoxylate + Hydrogen peroxide  (cytosol)
   Genes: k141_108_364 or (k141_108_362 and k141_108_363) or (k141_108_362 and k141_108_363 and k141_108_364)
   Rhea 25311, 25312; KEGG R00475; MetaNetX MNXR100338

4. (3R)-3-Hydroxybutanoyl-CoA hydro-lyase (HBCHLR), EC 4.2.1.55
   (R)-3-Hydroxybutyryl-CoA ⇌ Crotonoyl-CoA + H2O  (cytosol)
   Genes: k141_75_120 or k141_75_121 or k141_75_161
   MetaNetX MNXR94890

5. Tartronate semialdehyde reductase (NADP) (TRSARyr)
   2-Hydroxy-3-oxopropanoate + H+ + NADPH → (R)-Glycerate + NADP+  (cytosol)
   Genes: k141_108_506 or k141_92_18